AGORA2 Clostridium colicanis DSM 13634: Methionine and cysteine metabolism
Organism: Clostridium colicanis DSM 13634
16 reactions and 16 genes.

reaction | equation | compartment | EC | gene rule | PMID
AHC: Adenosylhomocysteinase | S-Adenosyl-L-homocysteine + H2O <=> Adenosine + L-homocysteine | cytosol | 3.3.1.1 | CLCOL_RS03165 | -
AHSERL3: O-Acetyl-L-homoserine acetate-lyase | O-Acetyl-L-homoserine + Reduced thioredoxin + thiosulfate(2-) <=> Acetate + H+ + L-homocysteine + Sulfite + Oxidized thioredoxin | cytosol | 2.5.1.49 | CLCOL_RS12250 | -
CYSS3r: cysteine synthase (Thiosulfate) | O-Acetyl-L-serine + Reduced thioredoxin + thiosulfate(2-) <=> Acetate + L-cysteine + H+ + Sulfite + Oxidized thioredoxin | cytosol | 2.5.1.47 | CLCOL_RS05780 | -
CYSDS: Cysteine Desulfhydrase | L-cysteine + H2O => Hydrogen sulfide + Ammonium + Pyruvate | cytosol | 4.4.1.1 | CLCOL_RS03230 | -
AHSERL2: O-acetylhomoserine (thiol)-lyase | O-Acetyl-L-homoserine + Hydrogen sulfide => Acetate + H+ + L-homocysteine | cytosol | 2.5.1.49 | CLCOL_RS12250 | -
METSr: 5-MethyltetrahydrofolateL-homocysteine S-methyltransferase | 5-Methyltetrahydrofolate + L-homocysteine <=> H+ + L-methionine + 5,6,7,8-Tetrahydrofolate | cytosol | 2.1.1.13 | CLCOL_RS06790 or CLCOL_RS06785 | -
METAT: Methionine Adenosyltransferase | ATP + H2O + L-methionine => S-Adenosyl-L-methionine + phosphate + Diphosphate | cytosol | 2.5.1.6 | CLCOL_RS05455 | -
METSOXR1r: L-methionine-S-oxide reductase, reversible | L-Methionine Sulfoxide + Reduced thioredoxin <=> H2O + L-methionine + Oxidized thioredoxin | cytosol | 1.8.4.13, 1.8.4.14 | CLCOL_RS01790 | -
CYSS: cysteine synthase | O-Acetyl-L-serine + Hydrogen sulfide => Acetate + L-cysteine + H+ | cytosol | 2.5.1.47 | CLCOL_RS05780 | -
SHSL2: O-succinylhomoserine lyase (H2S), irreversible | Hydrogen sulfide + O-Succinyl-L-homoserine => H+ + L-homocysteine + Succinate | cytosol | 4.2.99.9 | CLCOL_RS12250 | -
AHCYSNS_r: S-adenosylhomocysteine nucleosidase reversible | S-Adenosyl-L-homocysteine + H2O <=> Adenine + S-Ribosyl-L-homocysteine | cytosol | 3.2.2.9 | (CLCOL_RS02080 or CLCOL_RS05620) and (CLCOL_RS05620 or CLCOL_RS02080) | -
RHCCE: S-ribosylhomocysteine cleavage enzyme | S-Ribosyl-L-homocysteine => 4,5-dihydroxy-2,3-pentanedione + L-homocysteine | cytosol | 4.4.1.21 | CLCOL_RS06780 | -
CYSTGL: Cystathionine G-Lyase | L-cystathionine + H2O => 2-Oxobutanoate + L-cysteine + Ammonium | cytosol | 4.4.1.1 | CLCOL_RS03230 | -
HSST: homoserine O-succinyltransferase | L-homoserine + Succinyl-CoA => CoA + O-Succinyl-L-homoserine | cytosol | 2.3.1.46 | CLCOL_RS12245 | -
SERATi: Serine acetyltransferase (EC 2.3.1.30) | Acetyl-CoA + L-serine => O-Acetyl-L-serine + CoA | cytosol | 2.3.1.30 | CLCOL_RS06010 or CLCOL_RS11985 | -
r0060: L-Serine Ammonia-Lyase Ec:4.3.1.17 | L-serine => Ammonium + Pyruvate | cytosol | 4.3.1.17 | CLCOL_RS09585 and CLCOL_RS09590 | -

Genes: CLCOL_RS03165, CLCOL_RS02080, CLCOL_RS05620, CLCOL_RS12250, CLCOL_RS03230, CLCOL_RS05780, CLCOL_RS12245, CLCOL_RS05455, CLCOL_RS01790, CLCOL_RS06790, CLCOL_RS06785, CLCOL_RS06780, CLCOL_RS06010, CLCOL_RS11985, CLCOL_RS09585, CLCOL_RS09590